Gut microbiome atlas model msp_0153, a genome-scale metabolic model of Erysipelatoclostridium ramosum (metagenomic species pangenome msp_0153): subsystems with one or two reactions
The model file names no subsystems; reactions are grouped by the subsystem or pathway that their identifiers have in BiGG, VMH, KEGG or MetaCyc, so a group may be only a fragment of its pathway.

- H2O + PPi => 2 Phosphate + 2 H+ in the cytosol. Pyrophosphate phosphohydrolase (EC 3.6.1.1), no gene assigned.
Subsystem: (aminomethyl)phosphonate degradation

- H2O + N-(6-Aminohexanoyl)-6-aminohexanoate <=> 2 Epsilcapramine in the cytosol. N-(6-Aminohexanoyl)-6-aminohexanoate amidohydrolase (EC 3.5.1.46), no gene assigned.
Subsystem: nylon-6 oligomer degradation

- NAD + CoA + Pyruvate => NADH + CO2 + Acetyl-CoA in the cytosol. pyruvate:NAD+ 2-oxidoreductase (CoA-acetylating) (EC 1.2.4.1, 1.8.1.4, 2.3.1.12, 1.2.1.51), no gene assigned.
Subsystem: pyruvate fermentation to acetate and lactate I

- 2 O2- => O2 + H2O2 in the cytosol. Superoxide:superoxide oxidoreductase (EC 1.15.1.1), no gene assigned.
Subsystem: superoxide radicals degradation

- H2O + Glucose-1-phosphate => Phosphate + D-Glucose + H+ in the cytosol. D-Glucose-1-phosphate phosphohydrolase (EC 3.1.3.10), no gene assigned.
Subsystem: glucose and glucose-1-phosphate degradation

- Acetyl-CoA + Oxaloacetate => (3S)-Citryl-CoA in the cytosol. (3S)-Citryl-CoA oxaloacetate-lyase (EC 4.1.3.34), no gene assigned.
Subsystem: Carbon fixation pathways in prokaryotes

- HMG-CoA <=> Acetyl-CoA + Acetoacetate in the cytosol. (S)-3-Hydroxy-3-methylglutaryl-CoA acetoacetate-lyase (EC 4.1.3.4), no gene assigned.
- Succinyl-CoA + Acetoacetate <=> Succinate + Acetoacetyl-CoA in the cytosol. Succinyl-CoA:3-oxo-acid CoA-transferase (EC 2.8.3.5), no gene assigned.
Subsystem: Synthesis and degradation of ketone bodies

- H2O + GTP => Formate + H+ + 7,8-Dihydroneopterin 3'-triphosphate in the cytosol. GTP 7,8-8,9-dihydrolase (EC 3.5.4.16), no gene assigned.
Subsystem: superpathway of chorismate metabolism

- MTTL + O-Acetyl-L-homoserine => Acetate + L-Methionine + H+ in the cytosol. O-Acetyl-L-homoserine acetate-lyase (adding methanethiol) (EC 2.5.1.49, 4.2.99.10), no gene assigned.
Subsystem: S-methyl-5-thio-alpha-D-ribose 1-phosphate degradation II

- D-Glucose + D-Fructose => Gluconolactone + Sorbitol in the cytosol. D-Glucose:D-fructose oxidoreductase (EC 1.1.99.28), no gene assigned.
Subsystem: sorbitol biosynthesis II

- ATP + CoA + H+ + Propionate => PPi + AMP + Propionyl-CoA in the cytosol. Propanoate:CoA ligase (AMP-forming) (EC 6.2.1.17, 6.2.1.1), no gene assigned.
Subsystem: beta-alanine biosynthesis II

- Phosphoenolpyruvate + Glycerone => Pyruvate + Glycerone-phosphate in the cytosol. Phosphoenolpyruvate:glycerone phosphotransferase (EC 2.7.1.121), no gene assigned.
Subsystem: glycerol degradation V

- H2O + Choline sulfate => Sulfate + H+ + Choline in the cytosol. Choline sulfate sulfohydrolase (EC 3.1.6.6), no gene assigned.
Subsystem: choline-O-sulfate degradation

- D-fructose-6-phosphate + Glyceraldehyde3-phosphate <=> D-Xylulose5-phosphate + D-Erythrose4-phosphate in the cytosol. D-Fructose 6-phosphate:D-glyceraldehyde-3-phosphate glycolaldehyde (EC 2.2.1.1), no gene assigned.
- Sedoheptulose 1,7-bisphosphate <=> Glycerone-phosphate + D-Erythrose4-phosphate in the cytosol. Sedoheptulose 1,7-bisphosphate D-glyceraldehyde-3-phosphate-lyase (EC 4.1.2.13), no gene assigned.
Subsystem: Carbon fixation in photosynthetic organisms

- CoA + 3-Oxohexanoyl-CoA => Acetyl-CoA + Butyryl-CoA in the cytosol. Acetyl-CoA:acetyl-CoA C-acetyltransferase (EC 2.3.1.9, 2.3.1.16), no gene assigned.
Subsystem: Fatty acid elongation

- D-Arabinose5-phosphate <=> D-Ribulose5-phosphate in the cytosol. D-Arabinose-5-phosphate ketol-isomerase (EC 5.3.1.13), no gene assigned.
Subsystem: superpathway of (Kdo)2-lipid A biosynthesis

- UDP-galactose + Undecaprenylphosphate <=> UMP + alpha-D-Galactosyl-diphosphoundecaprenol in the cytosol. UDP galactose:undecaprenyl-phosphate galactose phosphotransferase (EC 2.7.8.6), no gene assigned.
Subsystem: succinoglycan biosynthesis

- D-Arabinose <=> D-Ribulose in the cytosol. D-Arabinose ketol-isomerase (EC 5.3.1.3), no gene assigned.
Subsystem: D-arabinose degradation II

- NADH + H+ + 5-Dehydrogluconate => NAD + GLCN in the cytosol. D-Gluconate:NAD+ 5-oxidoreductase (EC 1.1.1.69), no gene assigned.
- NADPH + H+ + 5-Dehydrogluconate => NADP + GLCN in the cytosol. D-Gluconate:NADP+ 5-oxidoreductase (EC 1.1.1.69), no gene assigned.
Subsystem: L-idonate degradation

- ATP + Sedoheptulose7-phosphate => ADP + Sedoheptulose 1,7-bisphosphate in the cytosol. ATP:Sedoheptulose 7-phosphate 1-phosphotransferase (EC 2.7.1.11), no gene assigned.
Subsystem: sedoheptulose bisphosphate bypass

- Pyruvate + L-Aspartate4-semialdehyde => 2 H2O + H+ + Dihydrodipicolinate in the cytosol. L-Aspartate-4-semialdehyde hydro-lyase (adding pyruvate and (EC 4.2.1.52), no gene assigned.
Subsystem: L-lysine biosynthesis I

- ATP + CoA + H+ + 4-Hydroxyphenylacetate => PPi + AMP + 4-Hydroxyphenylacetyl-CoA in the cytosol. 4-Hydroxyphenylacetate:CoA ligase (AMP-forming) (EC 6.2.1.30, 6.2.1.-), no gene assigned.
- NADH + H+ + 3,4-Dihydroxymandelaldehyde => NAD + 3,4-Dihydroxyphenylethyleneglycol in the cytosol. 3,4-Dihydroxyphenylethyleneglycol:NAD+ oxidoreductase (EC 1.1.1.1), no gene assigned.
Subsystem: Tyrosine metabolism

- 2-Inosose => H2O + DKDI in the cytosol. 2,4,6/3,5-Pentahydroxycyclohexanone hydro-lyase (EC 4.2.1.44), no gene assigned.
- H2O + Phytate => Phosphate + H+ + Inositol 1,2,4,5,6-pentakisphosphate in the cytosol. myo-Inositol-hexakisphosphate 3-phosphohydrolase (EC 3.1.3.8, 3.1.3.62), no gene assigned.
Subsystem: Inositol phosphate metabolism

- NADP + Hg => NADPH + H+ + Hg2+ in the cytosol. Hg:NADP+ oxidoreductase (EC 1.16.1.1), no gene assigned.
Subsystem: phenylmercury acetate degradation

- H+ + UDPglucuronate + Tretin M => UDP + Retinoyl glucuronide in the cytosol. rxn02078 (EC 2.4.1.17), no gene assigned.
- NADPH + H+ + Retinal => NADP + Retinol in the cytosol. retinol: NADP+ oxidoreductase (EC 1.1.1.-, 1.1.1.300), no gene assigned.
Subsystem: Retinol metabolism

- NADH + H+ + D-Lactaldehyde => NAD + (R)-1,2-Propanediol in the cytosol. (R)-Propane-1,2-diol:NAD+ oxidoreductase (EC 1.1.1.77), no gene assigned.
Subsystem: methylglyoxal degradation VI

- H2O + N4-(Acetyl-beta-D-glucosaminyl)asparagine <=> L-Aspartate + H+ + N-Acetyl-beta-D-glucosaminylamine in the cytosol. N4-(beta-N-Acetyl-D-glucosaminyl)-L-asparagine amidohydrolase (EC 3.5.1.26), no gene assigned.
Subsystem: L-asparagine degradation III (mammalian)

- O-Acetyl-L-serine + Selenide <=> Acetate + H+ + Selenocysteine in the cytosol. O3-Acetyl-L-serine acetate-lyase (adding hydrogen sulfide) (EC 2.5.1.47), no gene assigned.
Subsystem: superpathway of seleno-compound metabolism

- H2O + 2-Oxepanone => H+ + 6-Hydroxyhexanoate in the cytosol. epsilon-Caprolactone lactonohydrolase (EC 3.1.1.17), no gene assigned.
- NADPH + H+ + 6-Oxohexanoate => NADP + 6-Hydroxyhexanoate in the cytosol. 6-Hydroxyhexanoate:NADP+ oxidoreductase (EC 1.1.1.2), no gene assigned.
Subsystem: Caprolactam degradation

- 2-Oxoglutarate + dTDP-4-amino-4,6-dideoxy-D-galactose => L-Glutamate + dTDP-4-oxo-6-deoxy-D-glucose in the cytosol. dTDP-4-amino-4,6-dideoxy-D-galactose:2-oxoglutarate aminotransferase (EC 2.6.1.59, 2.6.1.33), no gene assigned.
- UDP-N-acetylglucosamine + Undecaprenylphosphate <=> UMP + Undecaprenyl diphospho N-acetyl-glucosamine in the cytosol. UDP-N-acetylglucosamine:undecaprenylphosphate N-acetylglucosamine -1-phosphate transferase (EC 2.7.8.33), no gene assigned.
Subsystem: enterobacterial common antigen biosynthesis

- H2O + 3-Ketolactose => beta-D-Glucose + 3-Keto-beta-D-galactose in the cytosol. 3-Ketolactose galactohydrolase (EC 3.2.1.23), no gene assigned.
Subsystem: lactose degradation II

- H2O + beta-D-Glucosyl-2-coumarinate => D-Glucose + 2-Coumarinate in the cytosol. beta-D-Glucosyl-2-coumarinate glucohydrolase (EC 3.2.1.21), no gene assigned.
- S-Adenosyl-L-methionine + 5-Hydroxyferuloyl-CoA <=> S-Adenosyl-homocysteine + H+ + Sinapoyl-CoA in the cytosol. S-adenosyl-L-methionine:caffeoyl-CoA 3-O-methyltransferase (EC 2.1.1.104), no gene assigned.
Subsystem: Phenylpropanoid biosynthesis

- NAD + Galactitol 1-phosphate <=> NADH + H+ + L-Tagatose 6-phosphate in the cytosol. galactitol-1-phosphate:NAD+ oxidoreductase (EC 1.1.1.251), no gene assigned.
Subsystem: galactitol degradation

- H2O + Acrylamide => NH3 + Acrylate in the cytosol. AMID5 (EC 3.5.1.4), no gene assigned.
- NH3 + PACT => 2 H2O + H+ + Benzyl cyanide in the cytosol. phenylacetonitrile aminohydrolase (EC 3.5.5.1), no gene assigned.
Subsystem: Styrene degradation

- UDP-N-acetyl-D-mannosamine + Undecaprenyl diphospho N-acetyl-glucosamine <=> UDP + N-Acetyl-beta-D-mannosaminyl-1,4-N-acetyl-D- glucosaminyldiphosphoundecaprenol in the cytosol. UDP-N-acetyl-D-mannosamine:N-acetyl-beta-D- (EC 2.4.1.187), no gene assigned.
Subsystem: poly(ribitol phosphate) wall teichoic acid biosynthesis I (B. subtilis)

- NADH + H+ + Benzoylsuccinyl-CoA => NAD + (Hydroxymethylphenyl)succinyl-CoA in the cytosol. (3S)-3-Hydroxyacyl-CoA:NAD+ oxidoreductase (EC 1.1.1.35), no gene assigned.
Subsystem: Toluene degradation

- NADPH + H+ + Acetoacetyl-CoA => NADP + 3-Hydroxybutanoyl-CoA in the cytosol. (S)-3-Hydroxybutanoyl-CoA:NADP+ oxidoreductase (EC 1.1.1.157), no gene assigned.
Subsystem: acetyl-CoA fermentation to butanoate II

- NADH + FMN + H+ => NAD + FMNH2 in the cytosol. FMNH2:NAD+ oxidoreductase (EC 1.5.1.29), no gene assigned.
- NADPH + FMN + H+ => NADP + FMNH2 in the cytosol. FMNH2:NADP+ oxidoreductase (EC 1.5.1.29), no gene assigned.
Subsystem: Butirosin and neomycin biosynthesis

- NADPH + H+ + 2'-Hydroformononetin <=> NADP + Vestitone in the cytosol. vestitone:NADP+ oxidoreductase (EC 1.3.1.45), no gene assigned.
Subsystem: Isoflavonoid biosynthesis

- ribose-5-phosphate + Aminofructose 6-phosphate => Sedoheptulose7-phosphate + Iminoerythrose 4-phosphate in the cytosol. sedoheptulose-7-phosphate:D-glyceraldehyde-3-phosphate (EC 2.2.1.1), no gene assigned.
- NADH + H+ + UDP-3-ketoglucose => NAD + UDP-glucose in the cytosol. rxn04447, no gene assigned.
Subsystem: Biosynthesis of ansamycins

- H+ + Pyridoxamine phosphate + dTDP 1-ester with (6R)-5,6-dihydro-4-hydroxy-6-methyl-5-oxo-2H-pyran <=> Pyridoxal phosphate + dTDP-3-amino-2,3,6-trideoxy-D-threo-hexopyranos-4-ulose in the cytosol. rxn04480, no gene assigned.
Subsystem: Biosynthesis of vancomycin group antibiotics

- Acetate + Quinol => H2O + 4-Hydroxyphenylacetate in the cytosol. aryl-ester hydrolase (EC 3.1.1.2), no gene assigned.
Subsystem: Bisphenol degradation

- NADH + H+ + 1-Naphthaldehyde => NAD + 1-Naphthalenemethanol in the cytosol. alcohol:NAD+ oxidoreductase (EC 1.1.1.1), no gene assigned.
- NADH + H+ + 2-Naphthaldehyde => NAD + (2-Naphthyl)methanol in the cytosol. alcohol:NAD+ oxidoreductase (EC 1.1.1.1), no gene assigned.
Subsystem: Naphthalene degradation

- 2 GSH + 5(S)-HPETE => H2O + Oxidized glutathione + 5-HETE in the cytosol. Glutathione: 5-HPETE oxidoreductase (EC 1.11.1.9), no gene assigned.
- 2 GSH + 15(S)-HPETE => H2O + Oxidized glutathione + 15(S)-HETE in the cytosol. Glutathione: 15-HPETE oxidoreductase (EC 1.11.1.9), no gene assigned.
Subsystem: Arachidonic acid metabolism

- GDP-4-dehydro-D-rhamnose <=> GDP-4-keto-6-L-deoxygalactose in the cytosol. rxn04865 (EC 1.1.1.271), no gene assigned.
Subsystem: colanic acid building blocks biosynthesis

- S-Adenosyl-homocysteine + H+ + Precorrin 2 => S-Adenosyl-L-methionine + Precorrin 1 in the cytosol. S-adenosyl-L-methionine:precorrin-1 C-methyltransferase (EC 2.1.1.107), no gene assigned.
- S-Adenosyl-homocysteine + H+ + Precorrin 1 => S-Adenosyl-L-methionine + UroporphyrinogenIII in the cytosol. S-adenosyl-L-methionine:uroporphyrinogen-III C-methyltransferase (EC 2.1.1.107), no gene assigned.
Subsystem: adenosylcobalamin biosynthesis II (aerobic)

- S-Adenosyl-L-methionine + Sarcosine => S-Adenosyl-homocysteine + H+ + Dimethylglycine in the cytosol. S-adenosyl-L-methionine:sarcosine N-methyltransferase (EC 2.1.1.156, 2.1.1.157), no gene assigned.
Subsystem: glycine betaine biosynthesis IV (from glycine)

- ATP + CoA + H+ + Myristic acid => PPi + AMP + Myristoyl-CoA in the cytosol. fatty-acid--CoA ligase (tetradecanoate) (EC 6.2.1.3), no gene assigned.
Subsystem: long-chain fatty acid activation

- GDP-mannose + Dolichyl phosphate <=> GDP + Dolichyl phosphate D-mannose in the cytosol. GDPmannose:dolichyl-phosphate O-beta-D-mannosyltransferase (EC 2.4.1.83), no gene assigned.
Subsystem: N-Glycan biosynthesis

- S-Ribosylhomocysteine => Homocysteine + 4-5-dihydroxy-2-3-pentanedione in the cytosol. S-(5-deoxy-D-ribos-5-yl)-L-homocysteine homocysteine-lyase (EC 4.4.1.21), no gene assigned.
Subsystem: S-adenosyl-L-methionine cycle I

- NADPH + H+ + O-Alkylglycerone phosphate => NADP + 1-Alkyl-sn-glycero-3-phosphate in the cytosol. rxn06663 (EC 1.1.1.101), no gene assigned.
- Acyl-CoA + 1-Alkyl-sn-glycero-3-phosphate => CoA + 2-Acyl-1-alkyl-sn-glycero-3-phosphate in the cytosol. Acetyl-CoA:1-alkyl-sn-glycero-3-phosphate 2-O-acetyltransferase (EC 2.3.1.51), no gene assigned.
Subsystem: Ether lipid metabolism

- H2O + GM2 => N-Acetyl-D-chondrosamine + GM3 in the cytosol. N-Acetyl-D-galactosaminyl-(N-acetylneuraminyl)-D-galactosyl-D- (EC 3.2.1.52), no gene assigned.
Subsystem: Glycosphingolipid biosynthesis - ganglio series

- H2O + Penam => H+ + Penicilloic acid in the cytosol. Penicillin hydrolase (EC 3.5.2.6), no gene assigned.
Subsystem: Penicillin and cephalosporin biosynthesis

- 2 UDP-glucose + Zeaxanthin => 2 UDP + Zeaxanthin diglucoside in the cytosol. rxn07405 (EC 2.4.1.-), no gene assigned.
Subsystem: Carotenoid biosynthesis

- 2 ATP + NH3 + H2CO3 => 2 ADP + Phosphate + H+ + Carbamoylphosphate in the cytosol. rxn07456 (EC 6.3.5.5), no gene assigned.
Subsystem: UREA CYCLE

- H2O + Ala-Ala <=> 2 D-Alanine in the cytosol. D-Ala-D-Ala dipeptidase (EC 3.4.13.22, 3.4.17.14), no gene assigned.
Subsystem: vancomycin resistance I

- L-Ascorbate + H+ + Protein N-pros-phosphohistidine => Protein histidine + L-Ascorbate 6-phosphate in the cytosol. rxn07486 (EC 2.7.1.69), no gene assigned.
- H2O + UDPglucuronate => UDP + Glucuronate in the cytosol. UDP-glucuronate glucuronohydrolase (EC 2.4.1.17, 3.2.1.-), no gene assigned.
Subsystem: Ascorbate and aldarate metabolism

- NADPH + H+ + 3-Oxostearoyl-CoA => NADP + 3-Hydroxystearoyl-CoA in the cytosol. rxn07573 (EC 1.1.1.-), no gene assigned.
Subsystem: Biosynthesis of unsaturated fatty acids

- 3-Hydroxy-3-(4-methylpent-3-en-1-yl)glutaryl-CoA <=> Acetate + 7-Methyl-3-oxo-6-octenoyl-CoA in the cytosol. 3-hydroxy-3-(4-methylpent-3-en-1-yl)glutaryl-CoA acetate-lyase (EC 4.1.99.-, 4.1.3.26), no gene assigned.
Subsystem: Geraniol degradation

- ATP + H+ + ocdca + ACP <=> PPi + AMP + Octadecanoyl-ACP in the cytosol. acyl-[acyl-carrier-protein] synthetase  (n-C18:0) (EC 6.2.1.20), no gene assigned.
Subsystem: heptadecane biosynthesis

- ATP + H+ + Decanoate + ACP <=> PPi + AMP + Decanoyl-ACP in the cytosol. acyl-[acyl-carrier-protein] synthetase  (n-C10:0) (EC 6.2.1.20), no gene assigned.
Subsystem: 9-decynoate biosynthesis

- NAD + CoA + 2-Oxoglutarate => NADH + CO2 + Succinyl-CoA in the cytosol. 2-Oxogluterate dehydrogenase (EC 1.2.4.2, 1.8.1.4, 2.3.1.61), no gene assigned.
Subsystem: superpathway of cytosolic glycolysis (plants), pyruvate dehydrogenase and TCA cycle

- NADH + H+ + (2E)-Hexadecenoyl-[acp] => NAD + Palmitoyl-ACP in the cytosol. enoyl-[acyl-carrier-protein] reductase (NADH) (n-C16:0) (EC 1.3.1.9), no gene assigned.
Subsystem: superpathway of fatty acid biosynthesis II (plant)

- NADPH + H+ + 2-Aceto-2-hydroxybutanoate => NADP + 2,3-Dihydroxy-3-methylvalerate in the cytosol. ketol-acid reductoisomerase (2-Acetolactate) (EC 1.1.1.86), no gene assigned.
Subsystem: superpathway of branched chain amino acid biosynthesis

- Acetyl-CoA + Spermidine => CoA + H+ + N1-Acetylspermidine in the cytosol. Spermidine acetyltransferase (EC 2.3.1.57), no gene assigned.
Subsystem: spermine and spermidine degradation I

- Glycerol-3-phosphate + strcoa => CoA + 1-octadecanoyl-sn-glycerol 3-phosphate in the cytosol. stearoyl-glycerol-3-phosphate O-acyltransferase (EC 2.3.1.15), no gene assigned.
Subsystem: superpathway of phospholipid biosynthesis I (bacteria)

- H2O + Luteolin 7-O-[beta-D-glucuronosyl-(1->2)-beta-D-glucuronide]-4'-O-beta-D- glucuronide => Glucuronate + Luteolin 7-O-beta-D-diglucuronide in the cytosol. beta-D-glucuronoside glucuronosohydrolase (EC 3.2.1.31), no gene assigned.
Subsystem: Flavone and flavonol biosynthesis

- GSH + R-CN <=> H+ + HCN + R-S-Glutathione in the cytosol. Glutathione S-transferase (EC 2.5.1.18), no gene assigned.
Subsystem: Fluorobenzoate degradation

- NADP + L-Sorbosonate <=> NADPH + H+ + 2,5-diketo-D-gluconate in the cytosol. 2-dehydro-L-idonate:NADP+ 5-oxidoreductase (EC 1.1.1.274), no gene assigned.
Subsystem: ketogluconate metabolism

- H2O + (4S,7R)-4-Isopropenyl-7-methyl-2-oxo-oxepanone => (3S)-6-Hydroxy-3-isopropenyl-heptanoate in the cytosol. 4-isopropenyl-7-methyloxepan-2-one lactonohydrolase (EC 3.1.1.83), no gene assigned.
Subsystem: Limonene and pinene degradation

- ADP [cytosol] + Phosphate [cytosol] + 4 H+ [extracellularC] => H2O [cytosol] + ATP [cytosol] + 3 H+ [cytosol]. ATP synthase (four protons for one ATP) (periplasm) (EC 3.6.3.14, 7.1.2.2), no gene assigned.
Subsystem: ATP biosynthesis

- ADP + Phosphate + Isovaleryl-CoA => ATP + CoA + Isovaleric acid in the cytosol. 4-Methyl-2-oxopentanoate:NAD+ oxidoreductase (EC 1.2.1.25), no gene assigned.
Subsystem: L-leucine degradation I